# Nitrogen metabolism - Lactobacillus amylovorus GRL 1112
KEGG pathway lam00910
Organism: Lactobacillus amylovorus GRL 1112 (Prokaryotes > Bacteria > Bacilli > Lactobacillus)
Genes are placed on KEGG's reference pathway by orthology. The organism may not use every step.
Class: Metabolism > Energy metabolism

The biological process of the nitrogen cycle is a complex interplay among different microorganisms catalyzing different reactions, where nitrogen is found in various oxidation states ranging from +5 in nitrate to -3 in ammonia. The core nitrogen cycle involves four reduction pathways and two oxidation pathways. Nitrogen fixation is the process of reducing atmospheric molecular nitrogen to ammonia, a biologically useful reduced form incorporated into amino acids and other vital compounds. The ability of fixing atmospheric nitrogen by the nitrogenase enzyme complex is present in restricted prokaryotes (diazotrophs). The other reduction pathways are assimilatory nitrate reduction and dissimilatory nitrate reduction both for conversion to ammonia, and denitrification. Denitrification is a respiration in which nitrate or nitrite is reduced as a terminal electron acceptor under low oxygen or anoxic conditions, producing gaseous nitrogen compounds (N2, NO and N2O) to the atmosphere. The two oxidation pathways are nitrification and anaerobic ammonium oxidation (anammox). Nitrification is the oxidation of ammonia (NH3) with oxygen into nitrite followed by the oxidation of nitrite into nitrate. The first step is performed by ammonia-oxidizing microorganisms (e.g., Nitrosomonas and Nitrosococcus) and the second step by nitrite-oxidizing microorganisms (e.g., Nitrobacter). Anammox is a biochemical process of oxidizing ammonium (NH4+) into dinitrogen gas (N2) using nitrite as an electron acceptor. It occurs in the anammoxosome, a membrane bound compartment inside the cytoplasm, of anammox bacteria (e.g., Planctomycetes).

## Reactions
Carbamoyl phosphate => Carbamate. ATP + Carbamate <=> ADP + Carbamoyl phosphate (R01395, EC 2.7.2.2). Catalysed by carbamate kinase: LA2_06935.
Ammonia => L-Glutamine. ATP + L-Glutamate + Ammonia <=> ADP + Orthophosphate + L-Glutamine (R00253, EC 6.3.1.2). Catalysed by glutamine synthetase: LA2_08415.
